One subsystem of C3M10 (sirno/niche_expansion_data), a genome-scale metabolic model of an organism or community that the file does not name: 12 reactions and 17 genes.
The model file names no subsystems; reactions are grouped by the subsystem or pathway that their identifiers have in BiGG, VMH, KEGG or MetaCyc, so a group may be only a fragment of its pathway.

1. Oxoglutarate dehydrogenase (dihydrolipoamide S-succinyltransferase), EC 2.3.1.61
   CoA + S Succinyldihydrolipoamide → Succinyl-CoA + Dihydrolipoamide  (cytosol)
   Genes: SEED_fig_6666666_304727_peg_3655

2. Succinyl-CoA synthetase (ADP-forming), EC 6.2.1.5
   ATP + CoA + Succinate ⇌ ADP + Phosphate + Succinyl-CoA  (cytosol)
   Genes: SEED_fig_6666666_304727_peg_3651 or SEED_fig_6666666_304727_peg_3652 or (SEED_fig_6666666_304727_peg_3651 and SEED_fig_6666666_304727_peg_3652)

3. Fumarase, EC 4.2.1.2
   Fumarate + H2O ⇌ L-Malate  (cytosol)
   Genes: SEED_fig_6666666_304727_peg_1505

4. Malate dehydrogenase, EC 1.1.1.37
   L-Malate + NAD+ ⇌ H+ + NADH + Oxaloacetate  (cytosol)
   Genes: SEED_fig_6666666_304727_peg_3649

5. Citrate synthase, EC 2.3.3.3
   Acetyl-CoA + H2O + Oxaloacetate → Citrate + CoA + H+  (cytosol)
   Genes: SEED_fig_6666666_304727_peg_1449

6. Aconitase, EC 4.2.1.3
   Citrate ⇌ Isocitrate  (cytosol)
   Genes: SEED_fig_6666666_304727_peg_880 or SEED_fig_6666666_304727_peg_94

7. Aconitase (half-reaction B, Isocitrate hydro-lyase), EC 4.2.1.3
   Cis-Aconitate + H2O ⇌ Isocitrate  (cytosol)
   Genes: SEED_fig_6666666_304727_peg_880 or SEED_fig_6666666_304727_peg_94

8. Isocitrate dehydrogenase (NADP), EC 1.1.1.42
   Isocitrate + NADP+ ⇌ 2-Oxoglutarate + CO2 + NADPH  (cytosol)
   Genes: SEED_fig_6666666_304727_peg_2596 or SEED_fig_6666666_304727_peg_461

9. 2-Oxogluterate dehydrogenase, EC 2.3.1.61
   2-Oxoglutarate + CoA + NAD+ → CO2 + NADH + Succinyl-CoA  (cytosol)
   Genes: SEED_fig_6666666_304727_peg_2105 or SEED_fig_6666666_304727_peg_3654 or SEED_fig_6666666_304727_peg_3655 or (SEED_fig_6666666_304727_peg_3654 and SEED_fig_6666666_304727_peg_3655)

10. Aconitase (half-reaction A, Citrate hydro-lyase), EC 4.2.1.3
   Citrate ⇌ Cis-Aconitate + H2O  (cytosol)
   Genes: SEED_fig_6666666_304727_peg_880 or SEED_fig_6666666_304727_peg_94

11. Citrate lyase, EC 4.1.3.6
   Citrate → Acetate + Oxaloacetate  (cytosol)
   Genes: SEED_fig_6666666_304727_peg_1704 or SEED_fig_6666666_304727_peg_3645 or SEED_fig_6666666_304727_peg_912

12. Succinate dehydrogenase, EC 1.3.5.1
   FADH2 + Fumarate → FAD + Succinate  (cytosol)
   Genes: SEED_fig_6666666_304727_peg_2839 or SEED_fig_6666666_304727_peg_3639

Genes: SEED_fig_6666666_304727_peg_880, SEED_fig_6666666_304727_peg_94, SEED_fig_6666666_304727_peg_3655, SEED_fig_6666666_304727_peg_2105, SEED_fig_6666666_304727_peg_3654, SEED_fig_6666666_304727_peg_1704, SEED_fig_6666666_304727_peg_3645, SEED_fig_6666666_304727_peg_912, SEED_fig_6666666_304727_peg_1449, SEED_fig_6666666_304727_peg_1505, SEED_fig_6666666_304727_peg_2596, SEED_fig_6666666_304727_peg_461, SEED_fig_6666666_304727_peg_3649, SEED_fig_6666666_304727_peg_2839, SEED_fig_6666666_304727_peg_3639, SEED_fig_6666666_304727_peg_3651, SEED_fig_6666666_304727_peg_3652

Subsystem: Citric Acid Cycle